curated_model_2017_09_19_15:13:03 (gulermalaria/iPfal17_curation): Transport, extracellular
Organism: an organism or community that the file does not name
82 reactions and 16 genes.
The model file names no subsystems; reactions are grouped by the subsystem or pathway that their identifiers have in BiGG, VMH, KEGG or MetaCyc, so a group may be only a fragment of its pathway.

1. 4 aminobutyrate reversible transport in via proton symport (ABUTt2r)
   4_Aminobutanoate [extracellular] + H [extracellular] <-> 4_Aminobutanoate [cytoplasm] + H [cytoplasm]

2. Acetaldehyde reversible transport (ACALDt)
   Acetaldehyde [extracellular] <-> Acetaldehyde [cytoplasm]

3. Acetate reversible transport via proton symport (ACt2r)
   Acetate [extracellular] + H [extracellular] <-> Acetate [cytoplasm] + H [cytoplasm]

4. Choline uniport (CHOLtu)
   Choline [extracellular] <-> Choline [cytoplasm]
   Genes: PFL0620c

5. Citrate reversible transport via symport (CITt2r)
   Citrate [extracellular] + H [extracellular] <-> Citrate [cytoplasm] + H [cytoplasm]

6. CO2 transporter via diffusion (CO2t)
   CO2 [extracellular] <-> CO2 [cytoplasm]

7. D LACt2 (D_LACt2)
   H [extracellular] + D_Lactate [extracellular] <-> H [cytoplasm] + D_Lactate [cytoplasm]

8. Iron  II  transport (FE2t)
   Fe2 [extracellular] -> Fe2 [cytoplasm]
   Genes: PFF0450c

9. Formate transport via diffusion (FORt)
   Formate [extracellular] <-> Formate [cytoplasm]

10. D glucosamine 6 phosphate reversible uniport (GAM6Pt)
   D Glucosamine 6 phosphate [extracellular] <-> D Glucosamine 6 phosphate [cytoplasm]

11. Glucosamine transport (uniport) (GAMt1r)
   D_Glucosamine [extracellular] <-> D_Glucosamine [cytoplasm]

12. Glycocholate transport via bicarbonate countertransport (GCHOLAt)
   lycocholate [extracellular] + Bicarbonate [cytoplasm] <-> lycocholate [cytoplasm] + Bicarbonate [extracellular]

13. Glycerol transport via channel (GLYCt)
   Glycerol [cytoplasm] <-> Glycerol [extracellular]
   Genes: PF11_0338

14. Hydrogen peroxide transport via diffusion (H2O2t)
   Hydrogen_peroxide [extracellular] <-> Hydrogen_peroxide [cytoplasm]

15. H2O transport via diffusion (H2Ot)
   H2O [extracellular] <-> H2O [cytoplasm]
   Genes: PF11_0338

16. Maltose transport (uniport) (MALTt1r)
   Maltose [extracellular] <-> Maltose [cytoplasm]

17. Methylglyoxal transport (cytosol to extracellular) (MTHGXLt)
   Methylglyoxal [cytoplasm] -> Methylglyoxal [extracellular]

18. Ammonia reversible transport (NH4t)
   Ammonium [extracellular] <-> Ammonium [cytoplasm]
   Genes: PF11_0338

19. NO transport (diffusion) (NOt)
   Nitric_oxide [extracellular] <-> Nitric_oxide [cytoplasm]

20. O2 transport  diffusion (O2t)
   O2 [extracellular] <-> O2 [cytoplasm]

21. Octanoate transport via diffusion (OCTAt)
   octanoate n C80 [extracellular] <-> octanoate n C80 [cytoplasm]

22. Putrescine transport in via proton symport, reversible (PTRCt2)
   H [extracellular] + Putrescine [extracellular] -> H [cytoplasm] + Putrescine [cytoplasm]

23. SBT Dt (SBT_Dt)
   D_Sorbitol [extracellular] <-> D_Sorbitol [cytoplasm]

24. Sulfate transport via bicarbonate countertransport (SO4HCOtex)
   2 Bicarbonate [cytoplasm] + Sulfate [extracellular] -> 2 Bicarbonate [extracellular] + Sulfate [cytoplasm]

25. Sulfate irreversible uniport (SO4ti)
   Sulfate [extracellular] -> Sulfate [cytoplasm]

26. Spermidine transport (SPMDt2)
   H [extracellular] + Spermidine [extracellular] -> H [cytoplasm] + Spermidine [cytoplasm]

27. Succinate transport via proton symport (SUCCt2r)
   H [extracellular] + Succinate [extracellular] <-> H [cytoplasm] + Succinate [cytoplasm]

28. Urea transport via facilitate diffusion (UREAt)
   Urea [extracellular] <-> Urea [cytoplasm]

29. L alanine reversible transport via proton symport (ALAt2r)
   L_Alanine [extracellular] + H [extracellular] <-> L_Alanine [cytoplasm] + H [cytoplasm]
   Genes: PFF1430c or PFL0420w or PFL1515c or PFB0435c or PFE0775c or PF11_0334

30. L-alanine/glutamine reversible exchange (ALAGLNexR)
   L_Alanine [extracellular] + L_Glutamine [cytoplasm] <-> L_Alanine [cytoplasm] + L_Glutamine [extracellular]
   Genes: PFF1430c or PFL0420w or PFL1515c or PFB0435c or PFE0775c or PF11_0334

31. L-alanine/glycine reversible exchange (ALAGLYexR)
   L_Alanine [extracellular] + Glycine [cytoplasm] <-> L_Alanine [cytoplasm] + Glycine [extracellular]
   Genes: PFF1430c or PFL0420w or PFL1515c or PFB0435c or PFE0775c or PF11_0334

32. Glycine reversible transport via proton symport (GLYt2r)
   Glycine [extracellular] + H [extracellular] <-> Glycine [cytoplasm] + H [cytoplasm]
   Genes: PFF1430c or PFL0420w or PFL1515c or PFB0435c or PFE0775c or PF11_0334

33. L-Serine/Glycine reversible exchange (SERGLYexR)
   Glycine [cytoplasm] + L_Serine [extracellular] <-> Glycine [extracellular] + L_Serine [cytoplasm]
   Genes: PFF1430c or PFL0420w or PFL1515c or PFB0435c or PFE0775c or PF11_0334

34. L-threonine/glycine reversible exchange (THRGLYexR)
   Glycine [cytoplasm] + L_Threonine [extracellular] <-> Glycine [extracellular] + L_Threonine [cytoplasm]
   Genes: PFF1430c or PFL0420w or PFL1515c or PFB0435c or PFE0775c or PF11_0334

35. L-threonine/glycine reversible exchange (THRGLNexR)
   L_Glutamine [cytoplasm] + L_Threonine [extracellular] <-> L_Glutamine [extracellular] + L_Threonine [cytoplasm]
   Genes: PFF1430c or PFL0420w or PFL1515c or PFB0435c or PFE0775c or PF11_0334

36. L-cysteine/L-glutamine reversible exchanger (CYSGLUexR)
   L_Cysteine [extracellular] + L_Glutamine [cytoplasm] <-> L_Cysteine [cytoplasm] + L_Glutamine [extracellular]
   Genes: PFF1430c or PFL0420w or PFL1515c or PFB0435c or PFE0775c or PF11_0334

37. L cysteine reversible transport via proton symport (CYSt2r)
   L_Cysteine [extracellular] + H [extracellular] <-> L_Cysteine [cytoplasm] + H [cytoplasm]
   Genes: PFF1430c or PFL0420w or PFL1515c or PFB0435c or PFE0775c or PF11_0334

38. L glutamine reversible transport via proton symport (GLNt2r)
   L_Glutamine [extracellular] + H [extracellular] <-> L_Glutamine [cytoplasm] + H [cytoplasm]
   Genes: PFF1430c or PFL0420w or PFL1515c or PFB0435c or PFE0775c or PF11_0334

39. L-Serine/Glutamine reversible exchange (SERGLNexR)
   L_Glutamine [cytoplasm] + L_Serine [extracellular] <-> L_Glutamine [extracellular] + L_Serine [cytoplasm]
   Genes: PFF1430c or PFL0420w or PFL1515c or PFB0435c or PFE0775c or PF11_0334

40. L-cystine/glycine exchanger (cystine in) (CYSTSERex)
   L-Cystine [extracellular] + L_Serine [cytoplasm] -> L-Cystine [cytoplasm] + L_Serine [extracellular]
   Genes: PFF1430c or PFL0420w or PFL1515c or PFB0435c or PFE0775c or PF11_0334

41. S adenosyl L methionine transport in via proton symport (AMETt2)
   S Adenosyl L methionine [extracellular] + H [extracellular] -> S Adenosyl L methionine [cytoplasm] + H [cytoplasm]
   Genes: PFF1430c or PFL0420w or PFL1515c or PFB0435c or PFE0775c or PF11_0334

42. L arganine reversible transport via proton symport (ARGt2r)
   L_Arginine [extracellular] + H [extracellular] <-> L_Arginine [cytoplasm] + H [cytoplasm]
   Genes: PFF1430c or PFL0420w or PFL1515c or PFB0435c or PFE0775c or PF11_0334

43. L-cystine/L-glutamate exchanger (CYSTGLUex)
   L-Cystine [extracellular] + L_Glutamate [cytoplasm] -> L-Cystine [cytoplasm] + L_Glutamate [extracellular]
   Genes: PFF1430c or PFL0420w or PFL1515c or PFB0435c or PFE0775c or PF11_0334

44. Methionine/Leucine exchange (Met in) (METLEUex)
   L_Leucine [cytoplasm] + L_Methionine [extracellular] -> L_Leucine [extracellular] + L_Methionine [cytoplasm]
   Genes: PFF1430c or PFL0420w or PFL1515c or PFB0435c or PFE0775c or PF11_0334

45. L methionine reversible transport via proton symport (METt2r)
   H [extracellular] + L_Methionine [extracellular] <-> H [cytoplasm] + L_Methionine [cytoplasm]
   Genes: PFF1430c or PFL0420w or PFL1515c or PFB0435c or PFE0775c or PF11_0334

46. L proline reversible transport via proton symport (PROt2r)
   H [extracellular] + L_Proline [extracellular] <-> H [cytoplasm] + L_Proline [cytoplasm]
   Genes: PFF1430c or PFL0420w or PFL1515c or PFB0435c or PFE0775c or PF11_0334

47. Adenosine facilated transport in cytosol (ADNt)
   Adenosine [extracellular] <-> Adenosine [cytoplasm]
   Genes: PFA0160c or MAL8P1_32 or PF13_0252 or PF14_0662

48. CAMP transport (ATP-dependent) (CAMPt)
   ATP [cytoplasm] + cAMP [cytoplasm] + H2O [cytoplasm] -> ADP [cytoplasm] + cAMP [extracellular] + H [cytoplasm] + Phosphate [cytoplasm]
   Genes: PFA0160c or MAL8P1_32 or PF13_0252 or PF14_0662

49. CGMP transport (ATP-dependent) (CGMPt)
   3 5 Cyclic GMP [cytoplasm] + ATP [cytoplasm] + H2O [cytoplasm] -> 3 5 Cyclic GMP [extracellular] + ADP [cytoplasm] + H [cytoplasm] + Phosphate [cytoplasm]
   Genes: PFA0160c or MAL8P1_32 or PF13_0252 or PF14_0662

50. Deoxyadenosine transport via diffusion (DADNt4)
   Deoxyadenosine [extracellular] <-> Deoxyadenosine [cytoplasm]
   Genes: PFA0160c or MAL8P1_32 or PF13_0252 or PF14_0662

51. Deoyguanosine transport via diffusion (DGSNt)
   Deoxyguanosine [extracellular] <-> Deoxyguanosine [cytoplasm]
   Genes: PFA0160c or MAL8P1_32 or PF13_0252 or PF14_0662

52. Deoxyinosine transport via diffusion (DINt)
   Deoxyinosine [extracellular] <-> Deoxyinosine [cytoplasm]
   Genes: PFA0160c or MAL8P1_32 or PF13_0252 or PF14_0662

53. Guanosine facilated transport in cytosol (GSNt)
   Guanosine [extracellular] <-> Guanosine [cytoplasm]
   Genes: PFA0160c or MAL8P1_32 or PF13_0252 or PF14_0662

54. Guanine transport (GUAt)
   Guanine [extracellular] <-> Guanine [cytoplasm]
   Genes: PFA0160c or MAL8P1_32 or PF13_0252 or PF14_0662

55. Hypoxanthine transport (HYXNt)
   Hypoxanthine [extracellular] <-> Hypoxanthine [cytoplasm]
   Genes: PFA0160c or MAL8P1_32 or PF13_0252 or PF14_0662

56. Inosine transport (diffusion) (INSt)
   Inosine [extracellular] <-> Inosine [cytoplasm]
   Genes: PFA0160c or MAL8P1_32 or PF13_0252 or PF14_0662

57. PAP reversible uniport (PAPt)
   Adenosine 3 5 bisphosphate [extracellular] <-> Adenosine 3 5 bisphosphate [cytoplasm]
   Genes: PFA0160c or MAL8P1_32 or PF13_0252 or PF14_0662

58. Xanthine reversible transport (XANt)
   Xanthine [extracellular] <-> Xanthine [cytoplasm]
   Genes: PFA0160c or MAL8P1_32 or PF13_0252 or PF14_0662

59. NACUP
   Nicotinate [extracellular] -> Nicotinate [cytoplasm]

60. Pantothenate reversible transport via proton symport (PNTOt2)
   H [extracellular] + R_Pantothenate [extracellular] <-> H [cytoplasm] + R_Pantothenate [cytoplasm]
   Genes: PF11_0059

61. Pyridoxamine transport via diffusion (PYDAMtr)
   Pyridoxamine [extracellular] <-> Pyridoxamine [cytoplasm]

62. Pyridoxine transport via diffusion (PYDXNtr)
   Pyridoxine [extracellular] <-> Pyridoxine [cytoplasm]

63. Pyridoxal transport via diffusion (PYDXtr)
   Pyridoxal [extracellular] <-> Pyridoxal [cytoplasm]

64. Thiamine transport in via proton  antiport (THMt3)
   H [cytoplasm] + Thiamin [extracellular] <-> H [extracellular] + Thiamin [cytoplasm]

65. HDCAtr
   Hexadecanoate n C160 [extracellular] <-> Hexadecanoate n C160 [cytoplasm]

66. Fatty acid transport via diffusion (HEXCt)
   hexacosanoate n C260 [extracellular] <-> hexacosanoate n C260 [cytoplasm]

67. INSTt2r
   H [extracellular] + myo_Inositol [extracellular] <-> H [cytoplasm] + myo_Inositol [cytoplasm]

68. OCDCAtr
   octadecanoate n C180 [extracellular] <-> octadecanoate n C180 [cytoplasm]

69. OCDCEAtr
   octadecenoate n C181 [extracellular] <-> octadecenoate n C181 [cytoplasm]

70. Cholesterol efflux (ATP depedent) (CHSTEROLt)
   ATP [cytoplasm] + holesterol [cytoplasm] + H2O [cytoplasm] <-> ADP [cytoplasm] + holesterol [extracellular] + H [cytoplasm] + Phosphate [cytoplasm]

71. Adenine transport via diffusion (ADEt)
   Adenine [extracellular] <-> Adenine [cytoplasm]
   Genes: PFA0160c or MAL8P1_32 or PF13_0252 or PF14_0662

72. Oxidized glutathione irreversible uniport (GTHOXti)
   Oxidized_glutathione [extracellular] -> Oxidized_glutathione [cytoplasm]

73. PYRt2r
   H [cytoplasm] + Pyruvate [cytoplasm] -> H [extracellular] + Pyruvate [extracellular]

74. D-fructose transport in via uniport (FRUt1r)
   D_Fructose [extracellular] <-> D_Fructose [cytoplasm]
   Genes: PFB0210c

75. Mannose transport (uniport) (MANt1r)
   D_Mannose [extracellular] <-> D_Mannose [cytoplasm]
   Genes: PFB0210c

76. Phosphate reversible transport via symport (PIt2r)
   Phosphate [extracellular] <-> Phosphate [cytoplasm]
   Genes: MAL13P1_206

77. Alpha ketoglutaratemalate transporter (AKGMAL)
   2_Oxoglutarate [cytoplasm] + L_Malate [extracellular] <-> 2_Oxoglutarate [extracellular] + L_Malate [cytoplasm]

78. 2 oxoglutarate reversible transport via symport (AKGt2r)
   2_Oxoglutarate [extracellular] + H [extracellular] <-> 2_Oxoglutarate [cytoplasm] + H [cytoplasm]

79. Oxalate transport via bicarbonate countertransport (OXAHCOtex)
   2 Bicarbonate [cytoplasm] + xalate [extracellular] -> 2 Bicarbonate [extracellular] + xalate [cytoplasm]

80. Sulfate transport via oxalate countertransport (2:1) (SO4OXAtex2)
   xalate [cytoplasm] + 2 Sulfate [extracellular] -> xalate [extracellular] + 2 Sulfate [cytoplasm]

81. Arginine/Lysine exchanger (Arg in) (ARGLYSex)
   L_Arginine [extracellular] + L_Lysine [cytoplasm] -> L_Arginine [cytoplasm] + L_Lysine [extracellular]
   Genes: PFF1430c or PFL0420w or PFL1515c or PFB0435c or PFE0775c or PF11_0334

82. L lysine reversible transport via proton symport (LYSt2r)
   H [extracellular] + L_Lysine [extracellular] <-> H [cytoplasm] + L_Lysine [cytoplasm]
   Genes: PFF1430c or PFL0420w or PFL1515c or PFB0435c or PFE0775c or PF11_0334